sucrose degradation II (sucrose synthase) in an organism or community that the file does not name
Subsystem of gapseq_com (YunliEricHsieh/IMIC), a genome-scale metabolic model of an organism or community that the file does not name. It holds 20 reactions and 34 genes.
The model file names no subsystems; reactions are grouped by the subsystem or pathway that their identifiers have in BiGG, VMH, KEGG or MetaCyc, so a group may be only a fragment of its pathway.

1. ATP:D-fructose 6-phosphotransferase (MNXR106668_c8)
   ATP-c0 + D-Fructose-c0 => H+-c0 + D-fructose-6-phosphate-c0 + ADP-c0  (c 8)
   Genes: HLX50_09795

2. D-glucose-6-phosphate aldose-ketose-isomerase (MNXR191975_c8_r)
   D-fructose-6-phosphate-c0 => D-glucose-6-phosphate-c0  (c 8)
   Genes: HLX50_08390

3. D-glucose-6-phosphate aldose-ketose-isomerase (MNXR191975_c8)
   D-glucose-6-phosphate-c0 => D-fructose-6-phosphate-c0  (c 8)
   Genes: HLX50_01315 or HLX50_08790 or HLX50_21035

4. beta-D-Glucose 6-phosphate ketol-isomerase (MNXR191976_c8_r)
   D-fructose-6-phosphate-c0 => beta-D-Glucose 6-phosphate-c0  (c 8)
   Genes: HLX50_09790

5. beta-D-Glucose 6-phosphate ketol-isomerase (MNXR191976_c8)
   beta-D-Glucose 6-phosphate-c0 => D-fructose-6-phosphate-c0  (c 8)
   Genes: HLX50_08110

6. alpha-D-Glucose 6-phosphate ketol-isomerase (MNXR145972_c8_r)
   D-fructose-6-phosphate-c0 => alpha-D-Glucose 6-phosphate-c0  (c 8)
   Genes: HLX50_07270

7. alpha-D-Glucose 6-phosphate ketol-isomerase (MNXR145972_c8)
   alpha-D-Glucose 6-phosphate-c0 => D-fructose-6-phosphate-c0  (c 8)
   Genes: HLX50_09540 or HLX50_09810

8. alpha-D-Glucose 6-phosphate ketol-isomerase (MNXR191107_c8_r)
   beta-D-Glucose 6-phosphate-c0 => D-glucose-6-phosphate-c0  (c 8)
   Genes: HLX50_04270 or HLX50_22380

9. alpha-D-Glucose 6-phosphate ketol-isomerase (MNXR191107_c8)
   D-glucose-6-phosphate-c0 => beta-D-Glucose 6-phosphate-c0  (c 8)
   Genes: HLX50_05355 or HLX50_09775 or HLX50_10420 or HLX50_18945 or HLX50_19225

10. alpha-D-glucose 1,6-phosphomutase (MNXR136808_c8_r)
   beta-D-Glucose 6-phosphate-c0 => Glucose-1-phosphate-c0  (c 8)
   Genes: HLX50_02025

11. UTP:alpha-D-glucose-1-phosphate uridylyltransferase (MNXR152166_c8)
   UTP-c0 + Glucose-1-phosphate-c0 => PPi-c0 + UDP-glucose-c0  (c 8)
   Genes: HLX50_11290

12. UTP:alpha-D-glucose-1-phosphate uridylyltransferase (MNXR152166_c8_r)
   PPi-c0 + UDP-glucose-c0 => UTP-c0 + Glucose-1-phosphate-c0  (c 8)
   Genes: HLX50_12595 or HLX50_12600

13. alpha-D-Glucose 1-phosphate 1,6-phosphomutase (MNXR145962_c8)
   Glucose-1-phosphate-c0 => D-glucose-6-phosphate-c0  (c 8)
   Genes: HLX50_01005

14. alpha-D-Glucose 1-phosphate 1,6-phosphomutase (MNXR145962_c8_r)
   D-glucose-6-phosphate-c0 => Glucose-1-phosphate-c0  (c 8)
   Genes: HLX50_05355 or HLX50_09775 or HLX50_10420 or HLX50_18945 or HLX50_19225

15. alpha-D-glucose 1,6-phosphomutase (MNXR136808_c8)
   Glucose-1-phosphate-c0 => beta-D-Glucose 6-phosphate-c0  (c 8)
   Genes: HLX50_02800 or HLX50_04975 or HLX50_07435 or HLX50_10565 or HLX50_15330 or HLX50_19340 or HLX50_21555

16. ATP:D-fructose 6-phosphotransferase (MNXR145194_c8)
   beta-D-Fructose-c0 + ATP-c0 => H+-c0 + D-fructose-6-phosphate-c0 + ADP-c0  (c 8)
   Genes: HLX50_07270

17. D-Ribose 1,5-phosphomutase (MNXR189820_c8)
   Ribose 1-phosphate-c0 => ribose-5-phosphate-c0  (c 8)
   Genes: HLX50_10720

18. D-Ribose 1,5-phosphomutase (MNXR189820_c8_r)
   ribose-5-phosphate-c0 => Ribose 1-phosphate-c0  (c 8)
   Genes: HLX50_15205 and HLX50_21835

19. alpha-D-Hexose 1-phosphate 1,6-phosphomutase (MNXR108091_c8)
   alpha-D-Hexose 1-phosphate-c0 => alpha-D-Hexose 6-phosphate-c0  (c 8)
   Genes: HLX50_08110

20. alpha-D-Hexose 1-phosphate 1,6-phosphomutase (MNXR108091_c8_r)
   alpha-D-Hexose 6-phosphate-c0 => alpha-D-Hexose 1-phosphate-c0  (c 8)
   Genes: HLX50_04175 and HLX50_04180